Path2Models BMID000000140571: Citrate cycle (TCA cycle)
Organism: Runella slithyformis (strain ATCC 29530 / DSM 19594 / LMG 11500 / NCIMB 11436 / LSU 4)
26 reactions and 35 genes.
The model assigns no subsystems; reactions are grouped by the KEGG pathway of their KEGG reaction, so a group may be only a fragment of its pathway. Arrows are two-way because the pipeline did not curate directions.

- H(+) + oxalatosuccinate(3-) ⇌ CO(2) + 2-oxoglutarate in the intracellular. oxalosuccinate carboxy-lyase (2-oxoglutarate-forming) (EC 1.1.1.41, 1.1.1.42, 4.1.1.-), encoded by Runsl_1082 or Runsl_3388 or MetaCyc_GHKZ_3415_MONOMER or MetaCyc_GHKZ_1092_MONOMER. KEGG R00268.
- 2 H(+) + CO(2) + 2 reduced ferredoxin + succinyl-CoA(5-) ⇌ CoA + 2 oxidized ferredoxin + 2-oxoglutarate in the intracellular. 2-oxoglutarate:ferredoxin oxidoreductase (decarboxylating) (EC 1.2.7.3), encoded by Runsl_4910 or Runsl_4913 or Runsl_1146 or Runsl_3003 or Runsl_3004 or Runsl_3005 or Runsl_5366. KEGG R01197.
- 2 H(+) + 2-oxoglutarate + Thiamine diphosphate ⇌ CO(2) + 3-Carboxy-1-hydroxypropyl-ThPP in the intracellular. R00621 (EC 1.2.4.2), encoded by Runsl_3003 or Runsl_1146 or Runsl_3004 or Runsl_3005 or Runsl_4910 or Runsl_4913 or Runsl_5366. KEGG R00621.
- [Dihydrolipoyllysine-residue succinyltransferase] S-succinyldihydrolipoyllysine + Thiamine diphosphate ⇌ 3-Carboxy-1-hydroxypropyl-ThPP + Enzyme N6-(lipoyl)lysine in the intracellular. R03316 (EC 1.2.4.2), encoded by Runsl_3003 or Runsl_1146 or Runsl_3004 or Runsl_3005 or Runsl_4910 or Runsl_4913 or Runsl_5366. KEGG R03316.
- H(+) + [Dihydrolipoyllysine-residue acetyltransferase] S-acetyldihydrolipoyllysine + Thiamine diphosphate ⇌ 2-Hydroxyethyl-ThPP + Enzyme N6-(lipoyl)lysine in the intracellular. R03270 (EC 1.2.4.1), encoded by Runsl_0715 or Runsl_5450 or Runsl_0230 or Runsl_1146 or Runsl_3005. KEGG R03270.
- H(+) + H(+) + pyruvate + Thiamine diphosphate ⇌ CO(2) + 2-Hydroxyethyl-ThPP in the intracellular. pyruvate:thiamin diphosphate acetaldehydetransferase (decarboxylating) (EC 1.2.4.1, 2.2.1.6, 4.1.1.1), encoded by Runsl_0715 or Runsl_5450 or Runsl_0756 or Runsl_0757 or Runsl_0230 or Runsl_1146 or Runsl_3005 or MetaCyc_GHKZ_722_MONOMER or MetaCyc_GHKZ_5499_MONOMER. KEGG R00014.
- CO(2) + ADP + phosphoenolpyruvate ⇌ ATP + oxaloacetate in the intracellular. ATP:oxaloacetate carboxy-lyase (transphosphorylating;phosphoenolpyruvate-forming) (EC 4.1.1.49), encoded by Runsl_5361 or Runsl_1765 or MetaCyc_GHKZ_5410_MONOMER. KEGG R00341.
- H2O + acetyl-CoA(4-) + oxaloacetate ⇌ H(+) + CoA + citrate in the intracellular. acetyl-CoA:oxaloacetate C-acetyltransferase (thioester-hydrolysing) (EC 2.3.3.1, 2.3.3.3, 4.1.3.7), encoded by Runsl_5576 or MetaCyc_GHKZ_5626_MONOMER. KEGG R00351.
- H2O + cis-aconitate(3-) ⇌ citrate in the intracellular. citrate hydro-lyase (cis-aconitate-forming) (EC 4.2.1.3, 4.2.1.4), encoded by Runsl_4946 or MetaCyc_GHKZ_4988_MONOMER. KEGG R01325.
- CoA + citrate + ATP ⇌ acetyl-CoA(4-) + oxaloacetate + ADP + phosphate in the intracellular. acetyl-CoA:oxaloacetate C-acetyltransferase [(pro-S)-carboxymethyl-forming, ADP-phosphorylating] (EC 2.3.3.8, 4.1.3.6), encoded by Runsl_5576. KEGG R00352.
- dihydrolipoylprotein + acetyl-CoA(4-) ⇌ CoA + [Dihydrolipoyllysine-residue acetyltransferase] S-acetyldihydrolipoyllysine in the intracellular. acetyl-CoA:enzyme N6-(dihydrolipoyl)lysine S-acetyltransferase (EC 2.3.1.12), encoded by Runsl_0230 or Runsl_0715 or Runsl_1146 or Runsl_3005 or Runsl_5450. KEGG R02569.
- H(+) + CO(2) + reduced ferredoxin + acetyl-CoA(4-) ⇌ CoA + oxidized ferredoxin + pyruvate in the intracellular. pyruvate:ferredoxin 2-oxidoreductase (CoA-acetylating) (EC 1.2.7.-, 1.2.7.1), encoded by Runsl_0230 or Runsl_0715 or Runsl_1146 or Runsl_3005 or Runsl_5450. KEGG R01196.
- pyruvate + ATP + bicarbonate ⇌ H(+) + oxaloacetate + ADP + phosphate in the intracellular. Pyruvate:carbon-dioxide ligase (ADP-forming) (EC 6.4.1.1), encoded by MetaCyc_GHKZ_1675_MONOMER. KEGG R00344.
- H(+) + NADH(2-) + oxaloacetate ⇌ NAD(+) + (S)-malate in the intracellular. (S)-malate:NAD+ oxidoreductase (EC 1.1.1.299, 1.1.1.37, 1.1.1.38), encoded by Runsl_1624 or MetaCyc_GHKZ_565_MONOMER. KEGG R00342.
- H2O + fumarate(2-) ⇌ (S)-malate in the intracellular. (S)-malate hydro-lyase (fumarate-forming) (EC 4.2.1.2), encoded by Runsl_2905 or MetaCyc_GHKZ_2927_MONOMER. KEGG R01082.
- H(+) + NADH(2-) + Enzyme N6-(lipoyl)lysine ⇌ dihydrolipoylprotein + NAD(+) in the intracellular. enzyme N6-(dihydrolipoyl)lysine:NAD+ oxidoreductase (EC 1.8.1.4), encoded by Runsl_1146 or Runsl_3005 or Runsl_3003 or Runsl_3004 or Runsl_4910 or Runsl_4913 or Runsl_5366 or Runsl_0230 or Runsl_0715 or Runsl_5450. KEGG R07618.
- dihydrolipoylprotein + succinyl-CoA(5-) ⇌ CoA + [Dihydrolipoyllysine-residue succinyltransferase] S-succinyldihydrolipoyllysine in the intracellular. succinyl-CoA:enzyme N6-(dihydrolipoyl)lysine S-succinyltransferase (EC 2.3.1.61), encoded by Runsl_3004 or Runsl_5366 or Runsl_1146 or Runsl_3003 or Runsl_3005 or Runsl_4910 or Runsl_4913. KEGG R02570.
- NAD(+) + isocitrate(3-) ⇌ NADH(2-) + CO(2) + 2-oxoglutarate in the intracellular. Isocitrate:NAD+ oxidoreductase (decarboxylating) (EC 1.1.1.286, 1.1.1.41), encoded by Runsl_1082 or Runsl_3388. KEGG R00709.
- H(+) + oxaloacetate + GTP ⇌ CO(2) + GDP(2-) + phosphoenolpyruvate in the intracellular. GTP:oxaloacetate carboxy-lyase (adding GTP;phosphoenolpyruvate-forming) (EC 4.1.1.32), encoded by Runsl_1765 or Runsl_5361. KEGG R00431.
- H(+) + CO(2) + phosphoenolpyruvate + IDP ⇌ ITP(3-) + oxaloacetate in the intracellular. ITP:oxaloacetate carboxy-lyase (adding ITP; phosphoenolpyruvate-forming) (EC 4.1.1.32, 4.1.1.49), encoded by Runsl_1765 or Runsl_5361. KEGG R00726.
- H(+) + phosphate + IDP + succinyl-CoA(5-) ⇌ CoA + succinate(2-) + ITP(3-) in the intracellular. Succinate:CoA ligase (IDP-forming) (EC 6.2.1.4), encoded by Runsl_3514 or Runsl_4147. KEGG R00727.
- ADP + phosphate + succinyl-CoA(5-) ⇌ CoA + succinate(2-) + ATP in the intracellular. Succinate:CoA ligase (ADP-forming) (EC 6.2.1.4, 6.2.1.5), encoded by Runsl_3514 or Runsl_4147. KEGG R00405.
- H(+) + CoA + succinate(2-) + GTP ⇌ GDP(2-) + phosphate + succinyl-CoA(5-) in the intracellular. Succinate:CoA ligase (GDP-forming) (EC 6.2.1.4), encoded by Runsl_3514 or Runsl_4147. KEGG R00432.
- succinate(2-) + Ubiquinone ⇌ Ubiquinol + fumarate(2-) in the intracellular. Succinate:ubiquinone oxidoreductase (EC 1.3.5.1), encoded by Runsl_4723 or Runsl_4724 or Runsl_4725. KEGG R02164.
- H(+) + oxalatosuccinate(3-) + NADPH ⇌ NADP(+) + isocitrate(3-) in the intracellular. Isocitrate:NADP+ oxidoreductase (EC 1.1.1.42), encoded by Runsl_1082 or Runsl_3388. KEGG R01899.
- H2O + cis-aconitate(3-) ⇌ isocitrate(3-) in the intracellular. isocitrate hydro-lyase (cis-aconitate-forming) (EC 4.2.1.3), encoded by Runsl_4946. KEGG R01900.